Lactobacillus vaginalis DSM 5837 = ATCC 49540 (Tjmoutinho/Lactobacillus): Atrazine degradation
Organism: Limosilactobacillus vaginalis DSM 5837 = ATCC 49540
4 reactions and 3 genes.
The model file names no subsystems; reactions are grouped by the subsystem or pathway that their identifiers have in BiGG, VMH, KEGG or MetaCyc, so a group may be only a fragment of its pathway.

1. rxn04779 (rxn04779_c), EC 3.5.4.-
   H2O + H+ + Cyromazine ⇌ NH3 + N-Cyclopropylammeline  (cytosol)
   Genes: 1423814_._6_._peg_._1742

2. rxn04780 (rxn04780_c), EC 3.5.4.-
   H2O + H+ + N-Cyclopropylammeline ⇌ NH3 + N-Cyclopropylammelide  (cytosol)
   Genes: 1423814_._6_._peg_._1742

3. rxn04781 (rxn04781_c), EC 3.5.4.-
   H2O + H+ + N-Cyclopropylammelide ⇌ Cyanuric acid + Cyclopropylamine  (cytosol)
   Genes: 1423814_._6_._peg_._1742

4. biuret amidohydrolase (rxn03849_c), EC 3.5.1.84
   H2O + Biuret ⇌ NH3 + Allophanate  (cytosol)
   Genes: 1423814_._6_._peg_._1646 or 1423814_._6_._peg_._1728

Genes: 1423814_._6_._peg_._1742, 1423814_._6_._peg_._1646, 1423814_._6_._peg_._1728